One subsystem of synechococcus_standard_minmedia (Robaina/cgem_galapagos), a genome-scale metabolic model of Synechococcus elongatus PCC 7942 = FACHB-805: 5 reactions and 1 gene.
The model file names no subsystems; reactions are grouped by the subsystem or pathway that their identifiers have in BiGG, VMH, KEGG or MetaCyc, so a group may be only a fragment of its pathway.

1. Acetyl-CoA carboxylase, EC 6.4.1.2
   Acetyl-CoA + ATP + HCO3- → ADP + H+ + Malonyl-CoA + Orthophosphate  (cytosol)
   Genes: None and None and None and None

2. Malonyl-CoA-ACP transacylase, EC 2.3.1.-, 2.3.1.0, 2.3.1.39
   Acyl-carrier protein + Malonyl-CoA → CoA + Malonyl-[acyl-carrier protein]  (cytosol)
   Genes: None

3. Beta-ketoacyl-ACP synthase, EC 2.3.1.-, 2.3.1.179, 2.3.1.180
   Acetyl-[acyl-carrier protein] + H+ + Malonyl-[acyl-carrier protein] → Acyl-carrier protein + Acetoacetyl-[acp] + CO2  (cytosol)
   Genes: None

4. Acetyl-CoA ACP transacylase, EC 2.3.1.-, 2.3.1.179, 2.3.1.180
   Acyl-carrier protein + Acetyl-CoA → Acetyl-[acyl-carrier protein] + CoA  (cytosol)
   Genes: None

5. Beta-ketoacyl-ACP synthase (2), EC 2.3.1.180
   Acetyl-CoA + H+ + Malonyl-[acyl-carrier protein] → Acetoacetyl-[acp] + CO2 + CoA  (cytosol)
   Genes: None

Subsystem: Membrane Lipid Metabolism